One subsystem of bin_6.draft (msysbio/microbetag), a genome-scale metabolic model of an organism or community that the file does not name: 4 reactions and 5 genes.
The model file names no subsystems; reactions are grouped by the subsystem or pathway that their identifiers have in BiGG, VMH, KEGG or MetaCyc, so a group may be only a fragment of its pathway.

1. L-Arabinonate hydro-lyase, EC 4.2.1.25
   L-Arabinonate → H2O + 2-Dehydro-3-deoxy-L-pentonate  (cytosol)
   Genes: bin_6.peg.2106 or bin_6.peg.2077

2. D-glucarate hydro-lyase, EC 4.2.1.40
   D-Glucarate → H2O + 2-Dehydro-3-deoxy-D-glucarate  (cytosol)
   Genes: bin_6.peg.3306 or bin_6.peg.1521

3. D-Glucarate hydro-lyase, EC 4.2.1.40
   D-Glucarate → H2O + 5-Dehydro-4-deoxy-D-glucarate  (cytosol)
   Genes: bin_6.peg.3306 or bin_6.peg.1521

4. 5-Dehydro-4-deoxy-D-glucarate hydro-lyase (decarboxylating), EC 4.2.1.41
   H+ + 5-Dehydro-4-deoxy-D-glucarate → H2O + CO2 + 2,5-Dioxopentanoate  (cytosol)
   Genes: bin_6.peg.2146

Subsystem: Ascorbate and aldarate metabolism